Xylose Degradation I (SMP0348813, PW354589)

Organism: Escherichia coli ED1a
Category: Metabolite Pathway / Metabolic
Propagated by homology from SMP0002117

Description:
Escherichia coli can utilize D-xylose as the sole source of carbon and energy for the cell. A low-affinity proton motive force or a high-affinity ATP-driven (ABC) transport system brings unphosphorylated D-xylose into the cell. Following entry, D-xylose is converted to D-xylulose by an isomerase and then converted to the pentose phosphate pathway intermediate, D-xylulose 5-phosphate via a kinase. D-xylulose 5-phosphate can then enter pathways of metabolism to meet the cells needs.

References:
PMID 6327696, PMID 6320721, PMID 6325179, PMID 8041620, PMID 9278503, PMID 2820984, PMID 3543693, PMID 8265357